Biosynthesis of enediyne antibiotics - Plantactinospora sp. KBS50
KEGG pathway plk01059
Organism: Plantactinospora sp. KBS50 (Prokaryotes > Bacteria > Actinomycetota > Plantactinospora)
Derived from the reference map by orthology, which does not show that the pathway is active here.
Class: Metabolism > Metabolism of terpenoids and polyketides

Enediyne natural products are potent antitumor antibiotics produced by a variety of Actinomycetes. Enediyne has a unique structure consisting of three building blocks: aromatic, sugar and enediyne core. The enediyne core contains two acetylenic groups conjugated to a double bond in a 9- or 10-membered ring, and it is synthesized by an iterative type I polyketide synthase and other tailoring proteins. The 10-membered enediyne such as calicheamicin also contains an allylic trisulfide group, which acts as a trigger for diradical formation. This diagram shows the biosynthesis of C-1027, maduropeptin, neocarzinostatin, kedarcidin and calicheamicin. Some aromatic moieties are synthesized via iterative type I polyketide synthases, and others are derived from chorismate and aromatic amino acids such as tyrosine and azatyrosine. Finally, the aromatic and sugar building blocks are attached to the enediyne core by acyltransferases, condensation enzymes and glucosyltransferases.

Reactions:
(S)-beta-Tyrosyl-[pcp] => (S)-3-Chloro-beta-tyrosyl-[pcp]. (S)-beta-Tyrosyl-[pcp] + FADH2 + Cl- + Oxygen + H+ <=> (S)-3-Chloro-beta-tyrosyl-[pcp] + FAD + 2 H2O (R11368, EC 1.14.19.-). Catalysed by FAD-dependent halogenase: CIK06_16755.
(R)-2-Aza-beta-tyrosyl-[pcp] => (R)-2-Aza-3-chloro-beta-tyrosyl-[pcp]. (R)-2-Aza-beta-tyrosyl-[pcp] + FADH2 + Cl- + Oxygen + H+ <=> (R)-2-Aza-3-chloro-beta-tyrosyl-[pcp] + FAD + 2 H2O (R11393, EC 1.14.19.-). Catalysed by FAD-dependent halogenase: CIK06_16755.
D-Mannose 1-phosphate <=> NDP-D-mannose (R11429). Catalysed by NDP-mannose synthase: CIK06_06145.
